Pathway: Teichoic acid biosynthesis - Planococcus sp. MB-3u-03
KEGG pathway plx00552
Organism: Planococcus sp. MB-3u-03 (Prokaryotes > Bacteria > Bacilli > Planococcus)
Genes are placed on KEGG's reference pathway by orthology. The organism may not use every step.
Class: Metabolism > Glycan biosynthesis and metabolism

Teichoic acids (TAs) are a class of cell surface glycopolymers found in the cell wall of Gram-positive bacteria. They are anionic polymers consisting of glycerol phosphate (GroP) or ribitol phosphate (RboP) repeat units linked by phosphodiester bonds. There are two types of teichoic acids: wall teichoic acid (WTA), which is attached to peptidoglycan by a disaccharide linkage unit, and lipoteichoic acid (LTA), which is attached to the plasma membrane by the Glc-DAG anchor. The repat units of both WTA and LTA may further be modified by glycosyl residues and/or D-alanine esters, generating structural variations.

Reactions:
di-trans,poly-cis-Undecaprenyl diphosphate => di-trans,poly-cis-Undecaprenyl phosphate. di-trans,poly-cis-Undecaprenyl diphosphate + H2O <=> di-trans,poly-cis-Undecaprenyl phosphate + Orthophosphate (R05627, EC 3.6.1.27). Catalysed by undecaprenyl-diphosphatase: CW734_03155, CW734_09420; undecaprenyl-diphosphatase: CW734_03465.
UDP-N-acetyl-D-glucosamine + di-trans,poly-cis-Undecaprenyl phosphate => beta-GlcNAc-P-undecaprenol. UDP-N-acetyl-D-glucosamine + di-trans,poly-cis-Undecaprenyl phosphate <=> UDP + beta-GlcNAc-P-undecaprenol (R12808). Catalysed by lipoteichoic acid polyisoprenyl-phosphate beta-N-acetylglucosaminyltransferase: CW734_15250.
beta-GlcNAc-P-undecaprenol + Polyglycerolphosphate lipoteichoic acid => (DAG)1 (Glc)2 (GlcNAc)1 (Gro)2 (*)1 (P)2. n beta-GlcNAc-P-undecaprenol + Polyglycerolphosphate lipoteichoic acid <=> n di-trans,poly-cis-Undecaprenyl phosphate + G13185 (R12811). Catalysed by lipoteichoic acid glycosylation protein: CW734_15260.
N-Acetyl-alpha-D-glucosaminyl-diphospho-ditrans,octacis-undecaprenol + UDP-N-acetyl-D-mannosamine => N-Acetyl-beta-D-mannosaminyl-(1->4)-N-acetyl-alpha-D-glucosaminyl-diphospho-ditrans,octacis-undecaprenol. UDP-N-acetyl-D-mannosamine + N-Acetyl-alpha-D-glucosaminyl-diphospho-ditrans,octacis-undecaprenol <=> N-Acetyl-beta-D-mannosaminyl-(1->4)-N-acetyl-alpha-D-glucosaminyl-diphospho-ditrans,octacis-undecaprenol + UDP (R06129, EC 2.4.1.187). Catalysed by N-acetylglucosaminyldiphosphoundecaprenol N-acetyl-beta-D-mannosaminyltransferase: CW734_14060.
CDP-glycerol + 4-O-[(2R)-1-Glycerophospho]-N-acetyl-beta-D-mannosaminyl-(1->4)-N-acetyl-alpha-D-glucosaminyl-diphospho-ditrans,octacis-undecaprenol => PolyGroP-WTA. n CDP-glycerol + 4-O-[(2R)-1-Glycerophospho]-N-acetyl-beta-D-mannosaminyl-(1->4)-N-acetyl-alpha-D-glucosaminyl-diphospho-ditrans,octacis-undecaprenol <=> n CMP + PolyGroP-WTA (R12861, EC 2.7.8.12). Catalysed by CDP-glycerol glycerophosphotransferase: CW734_15805.
UDP-N-acetyl-alpha-D-glucosamine => UDP-2-acetamido-4-dehydro-2,6-dideoxyglucose. UDP-N-acetyl-alpha-D-glucosamine <=> UDP-2-acetamido-4-dehydro-2,6-dideoxyglucose + H2O (R10266, EC 4.2.1.135). Catalysed by UDP-N-acetylglucosamine 4,6-dehydratase: CW734_12885.
Phosphatidylglycerol + Glc2-DAG => GroP-Glc2DAG. Phosphatidylglycerol + Glc2-DAG <=> 1,2-Diacyl-sn-glycerol + GroP-Glc2DAG (R12900, EC 2.7.8.20). Catalysed by lipoteichoic acid synthase: CW734_05190, CW734_09105, CW734_05655, CW734_13235.
Phosphatidylglycerol + GroP-Glc2DAG => Polyglycerolphosphate lipoteichoic acid. n Phosphatidylglycerol + GroP-Glc2DAG <=> n 1,2-Diacyl-sn-glycerol + Polyglycerolphosphate lipoteichoic acid (R12901). Catalysed by lipoteichoic acid synthase: CW734_05190, CW734_09105, CW734_05655, CW734_13235.
Phosphatidylglycerol + GroP-Gal-Glc-DAG => Polyglycerolphosphate lipoteichoic acid. n Phosphatidylglycerol + GroP-Gal-Glc-DAG <=> n 1,2-Diacyl-sn-glycerol + Polyglycerolphosphate lipoteichoic acid (R12813). Catalysed by lipoteichoic acid synthase: CW734_05190, CW734_09105, CW734_05655, CW734_13235.

Other genes on the map:
CW734_10175: transcriptional regulator [K01005; EC 2.7.8.-]
CW734_12490: transcriptional regulator [K01005; EC 2.7.8.-]
CW734_13565: LytR family transcriptional regulator [K01005; EC 2.7.8.-]
